# De Novo Triacylglycerol Biosynthesis TG(20:0/i-12:0/i-17:0) (SMP0105657, PW106698)

Organism: Rattus norvegicus
Category: Metabolic

## Summary
A triglyceride (TG, triacylglycerol, TAG, or triacylglyceride) is an ester derived from glycerol and three fatty acids. Triglycerides are the main constituents of body fat in humans and other animals, as well as vegetable fat. They are also present in the blood to enable the bidirectional transference of adipose fat and blood glucose from the liver, and are a major component of human skin oils (Wikipedia). De novo biosynthesis of triglycerides is also known as the phosphatidic acid pathway, and it is mainly associated with the liver and adipose tissue. All membrane-localized enzymes are coloured dark green in the image. First, dihydroxyacetone phosphate (or glycerone phosphate) from glycolysis is used by the cytosolic enzyme glycerol-3-phosphate dehydrogenase [NAD(+)] to synthesize sn-glycerol 3-phosphate. Second, the mitochondrial outer membrane enzyme glycerol-3-phosphate acyltransferase esterifies an acyl-group to the sn-1 position of sn-glycerol 3-phosphate to form 1-acyl-sn-glycerol 3-phosphate (lysophosphatidic acid or LPA). The next three steps are localized to the endoplasmic reticulum membrane. The enzyme 1-acyl-sn-glycerol-3-phosphate acyltransferase converts LPA into phosphatidic acid (1,2-diacyl-sn-glycerol 3-phosphate) by esterifying an acyl-group to the sn-2 position of the glycerol backbone. Next, magnesium-dependent phosphatidate phosphatase catalyzes the conversion of phosphatidic acid into diacylglycerol. Last, the enzyme diacylglycerol O-acyltransferase synthesizes triacylglycerol from diacylglycerol and a fatty acyl-CoA.

## Reactions
1. NADH + Dihydroxyacetone phosphate + Hydrogen Ion => NAD + Glycerol 3-phosphate; catalyst: Glycerol-3-phosphate dehydrogenase [NAD(+)], cytoplasmic (Gpd1l)
2. Eicosanoyl-CoA + Glycerol 3-phosphate => Coenzyme A + LPA(20:0/0:0); catalyst: Glycerol-3-phosphate acyltransferase 2, mitochondrial (Gpat2)
3. Transport: LPA(20:0/0:0) [Mitochondrial Outer Membrane] => LPA(20:0/0:0) [Endoplasmic Reticulum Membrane]
4. LPA(20:0/0:0) + Isododecanoyl-CoA => Coenzyme A + PA(20:0/i-12:0); catalyst: 1-acylglycerol-3-phosphate O-acyltransferase 1
5. Water + PA(20:0/i-12:0) => DG(20:0/i-12:0/0:0) + Phosphate; catalyst: Lipin 2
6. DG(20:0/i-12:0/0:0) + Isoheptadecanoyl-CoA => Coenzyme A + TG(20:0/i-12:0/i-17:0); catalyst: Diacylglycerol O-acyltransferase (Dgat1)

## Linked pathways
Glycolysis via Dihydroxyacetone phosphate

## Proteins
Glycerol-3-phosphate dehydrogenase [NAD(+)] (Gpd1l, D3ZAP9); Glycerol-3-phosphate acyltransferase 2, mitochondrial (Gpat2, D3ZI76); 1-acylglycerol-3-phosphate O-acyltransferase 1; Lipin 2; Diacylglycerol O-acyltransferase 1 (Dgat1, Q9ERM3)

## Metabolites
Coenzyme A; DG(20:0/i-12:0/0:0); Dihydroxyacetone phosphate; Eicosanoyl-CoA; Glycerol 3-phosphate; Hydrogen Ion; Isododecanoyl-CoA; Isoheptadecanoyl-CoA; LPA(20:0/0:0); NAD; NADH; PA(20:0/i-12:0); Phosphate; TG(20:0/i-12:0/i-17:0); Water